Pathway: Biosynthesis of nucleotide sugars - Halosquirtibacter xylanolyticus
KEGG pathway hxy01250
Organism: Halosquirtibacter xylanolyticus (Prokaryotes > Bacteria > Bacteroidota > Halosquirtibacter)
The steps and any description are KEGG's general ones. This genome's genes are matched to them by orthology.
Only part of this genome's gene assignments is listed here.
Class: Pathway map

## dTDP-L-Rha biosynthesis, Glc-1P => dTDP-L-Rha (module M00793, complete in this genome)
Step 1: D-Glucose 1-phosphate => dTDP-glucose. dTTP + D-Glucose 1-phosphate <=> Diphosphate + dTDP-glucose (R02328, EC 2.7.7.24). Catalysed by glucose-1-phosphate thymidylyltransferase: rfbA (K5X82_18600).
Step 2: dTDP-glucose => dTDP-4-oxo-6-deoxy-D-glucose. dTDP-glucose <=> dTDP-4-oxo-6-deoxy-D-glucose + H2O (R06513, EC 4.2.1.46). Catalysed by dTDP-glucose 4,6-dehydratase: rfbB (K5X82_18595).
Step 3: dTDP-4-oxo-6-deoxy-D-glucose <=> dTDP-4-dehydro-beta-L-rhamnose (R06514, EC 5.1.3.13). Catalysed by dTDP-4-dehydrorhamnose 3,5-epimerase: rfbC (K5X82_12710), rfbC (K5X82_18270).
Step 4: dTDP-4-dehydro-beta-L-rhamnose => dTDP-L-rhamnose. dTDP-L-rhamnose + NADP+ <=> dTDP-4-dehydro-beta-L-rhamnose + NADPH + H+ (R02777, EC 1.1.1.133). Catalysed by dTDP-4-dehydrorhamnose reductase: rfbD (K5X82_18335).

## CMP-KDO biosynthesis, ribulose-5P => CMP-KDO (module M00063, complete in this genome)
Step 1: D-Ribulose 5-phosphate => D-Arabinose 5-phosphate. Reaction R01530.
Step 2: D-Arabinose 5-phosphate => 3-Deoxy-D-manno-octulosonate 8-phosphate. 3-Deoxy-D-manno-octulosonate 8-phosphate + Orthophosphate <=> Phosphoenolpyruvate + D-Arabinose 5-phosphate + H2O (R03254, EC 2.5.1.55). Catalysed by 2-dehydro-3-deoxyphosphooctonate aldolase (KDO 8-P synthase): kdsA (K5X82_00865).
Step 3: 3-Deoxy-D-manno-octulosonate 8-phosphate => 3-Deoxy-D-manno-octulosonate. Reaction R03350.
Step 4: 3-Deoxy-D-manno-octulosonate => CMP-3-deoxy-D-manno-octulosonate. CTP + 3-Deoxy-D-manno-octulosonate <=> Diphosphate + CMP-3-deoxy-D-manno-octulosonate (R03351, EC 2.7.7.38). Catalysed by 3-deoxy-manno-octulosonate cytidylyltransferase (CMP-KDO synthetase): kdsB (K5X82_10365).

## GDP-Man biosynthesis, Fru-6P => GDP-Man (module M01000, complete in this genome)
Step 1: D-Fructose 6-phosphate <=> D-Mannose 6-phosphate. Reaction R00772.
Step 2: D-Mannose 6-phosphate <=> D-Mannose 1-phosphate (R01818, EC 5.4.2.8). Catalysed by phosphomannomutase: glmM (K5X82_10185).
Step 3: D-Mannose 1-phosphate => GDP-mannose. GTP + D-Mannose 1-phosphate <=> Diphosphate + GDP-mannose (R00885, EC 2.7.7.13). Catalysed by mannose-1-phosphate guanylyltransferase: K5X82_16735.

## UDP-MurNAc biosynthesis, Fru-6P => UDP-MurNAc (module M00995, partly present)
Step 1: D-Fructose 6-phosphate => D-Glucosamine 6-phosphate. L-Glutamine + D-Fructose 6-phosphate <=> L-Glutamate + D-Glucosamine 6-phosphate (R00768, EC 2.6.1.16). Catalysed by glutamine---fructose-6-phosphate transaminase (isomerizing): glmS (K5X82_11410).
Step 2: D-Glucosamine 6-phosphate => alpha-D-Glucosamine 1-phosphate. Reaction R02060.
Step 3: alpha-D-Glucosamine 1-phosphate => N-Acetyl-alpha-D-glucosamine 1-phosphate. Reaction R05332.
Step 4: N-Acetyl-alpha-D-glucosamine 1-phosphate => UDP-N-acetyl-alpha-D-glucosamine. Reaction R00416.
Step 5: UDP-N-acetyl-alpha-D-glucosamine => UDP-N-acetyl-3-(1-carboxyvinyl)-D-glucosamine. Phosphoenolpyruvate + UDP-N-acetyl-alpha-D-glucosamine <=> UDP-N-acetyl-3-(1-carboxyvinyl)-D-glucosamine + Orthophosphate (R00660, EC 2.5.1.7). Catalysed by UDP-N-acetylglucosamine 1-carboxyvinyltransferase: murA (K5X82_06800).
Step 6: UDP-N-acetyl-3-(1-carboxyvinyl)-D-glucosamine => UDP-N-acetylmuramate. UDP-N-acetylmuramate + NAD+ <=> UDP-N-acetyl-3-(1-carboxyvinyl)-D-glucosamine + NADH + H+ (R03191, EC 1.3.1.98). Catalysed by UDP-N-acetylmuramate dehydrogenase: murB (K5X82_17275). Alternatively: UDP-N-acetylmuramate + NADP+ <=> UDP-N-acetyl-3-(1-carboxyvinyl)-D-glucosamine + NADPH + H+ (R03192, EC 1.3.1.98). Catalysed by UDP-N-acetylmuramate dehydrogenase: murB.

## CDP-Abe biosynthesis, Glc-1P => CDP-Abe (module M01030, partly present)
Step 1: D-Glucose 1-phosphate => CDP-glucose. CTP + D-Glucose 1-phosphate <=> Diphosphate + CDP-glucose (R00956, EC 2.7.7.33). Catalysed by glucose-1-phosphate cytidylyltransferase: rfbF (K5X82_12720).
Step 2: CDP-glucose => CDP-4-dehydro-6-deoxy-D-glucose. CDP-glucose <=> CDP-4-dehydro-6-deoxy-D-glucose + H2O (R02426, EC 4.2.1.45). Catalysed by CDP-glucose 4,6-dehydratase: rfbG (K5X82_12715).
Step 3: CDP-4-dehydro-6-deoxy-D-glucose => CDP-4-dehydro-3,6-dideoxy-D-glucose. CDP-4-dehydro-3,6-dideoxy-D-glucose + NAD+ + H2O <=> CDP-4-dehydro-6-deoxy-D-glucose + NADH + H+ (R03391, EC 1.17.1.1). Catalysed by CDP-4-dehydro-6-deoxyglucose reductase, E1: rfbH (K5X82_12725). Alternatively: CDP-4-dehydro-3,6-dideoxy-D-glucose + NADP+ + H2O <=> CDP-4-dehydro-6-deoxy-D-glucose + NADPH + H+ (R03392, EC 1.17.1.1). Catalysed by CDP-4-dehydro-6-deoxyglucose reductase, E1: rfbH.
Step 4: CDP-4-dehydro-3,6-dideoxy-D-glucose => CDP-abequose. Reaction R08711.

## Further reactions
  UDP-2-acetamido-2,6-dideoxy-beta-L-talose <=> UDP-N-acetyl-beta-L-fucosamine (R10676, EC 5.1.3.28). Catalysed by UDP-N-acetyl-L-fucosamine synthase: wecB (K5X82_18695).
  dTDP-4-oxo-6-deoxy-D-glucose => dTDP-4-amino-4,6-dideoxy-D-galactose. dTDP-4-amino-4,6-dideoxy-D-galactose + 2-Oxoglutarate <=> dTDP-4-oxo-6-deoxy-D-glucose + L-Glutamate (R04438, EC 2.6.1.59). Catalysed by dTDP-4-amino-4,6-dideoxygalactose transaminase: rffA (K5X82_18910).
  alpha-D-Glucose => alpha-D-Glucose 6-phosphate. ATP + alpha-D-Glucose <=> ADP + alpha-D-Glucose 6-phosphate (R01786, EC 2.7.1.2). Catalysed by glucokinase: K5X82_11460.
  alpha-D-Galactose => alpha-D-Galactose 1-phosphate. ATP + alpha-D-Galactose <=> ADP + alpha-D-Galactose 1-phosphate (R01092, EC 2.7.1.6). Catalysed by galactokinase: K5X82_15845.
  UDP-glucose <=> UDP-alpha-D-galactose (R00291, EC 5.1.3.2). Catalysed by UDP-glucose 4-epimerase: galE (K5X82_10890).
  alpha-D-Glucose 6-phosphate <=> D-Fructose 6-phosphate (R13199, EC 5.3.1.9). Catalysed by glucose-6-phosphate isomerase: K5X82_15260.

## Modules complete in this genome
  CMP-KDO biosynthesis, ribulose-5P => CMP-KDO (M00063)
  UDP-Gal biosynthesis, Gal => UDP-Gal (M00554)
  dTDP-L-Rha biosynthesis, Glc-1P => dTDP-L-Rha (M00793)
  GDP-Man biosynthesis, Fru-6P => GDP-Man (M01000)
